Taurine and hypotaurine metabolism in Gardnerella vaginalis
Subsystem of 2702.93 (emmamglass/bacterialvaginosis_interactions), a genome-scale metabolic model of Gardnerella vaginalis. It holds 3 reactions and 2 genes.
The model file names no subsystems; reactions are grouped by the subsystem or pathway that their identifiers have in BiGG, VMH, KEGG or MetaCyc, so a group may be only a fragment of its pathway.
The model names genes by KEGG entries, such as sij:SCIP_0555. These are probably homologs, not this organism's own genes.

- Phosphate + Acetyl-CoA <-> CoA + Acetylphosphate in the cytosol. Acetyl-Coa:Phosphate Acetyltransferase (EC 2.3.1.8), encoded by sij:SCIP_0555.
- ATP + Acetate <-> ADP + Acetylphosphate in the cytosol. Acetate Kinase (Ec:2.7.2.1) (EC 2.7.2.15), encoded by pdo:PSDT_0919.
- Cysteamine + O2 <-> Hypotaurine + H+ in the cytosol. Cysteamine:oxygen oxidoreductase (EC 1.13.11.19), no gene assigned.

Genes: sij:SCIP_0555, pdo:PSDT_0919